One subsystem of SRR9220233.asm1 (Gibbons-Lab/2021_microbiome_course_data), a genome-scale metabolic model of an organism or community that the file does not name: 6 reactions.
The model file names no subsystems; reactions are grouped by the subsystem or pathway that their identifiers have in BiGG, VMH, KEGG or MetaCyc, so a group may be only a fragment of its pathway.

- Acetamide [extracellular space] -> Acetamide [cytosol]. Acetamide transport, extracellular, no gene assigned.
- Biotin [cytosol] <-> Biotin [extracellular space]. Release of biotin across the basolatral membrane, no gene assigned.
- 4,5-dihydroxy-2,3-pentanedione [cytosol] -> 4,5-dihydroxy-2,3-pentanedione [extracellular space]. DHPt, no gene assigned.
- Isobutanol [cytosol] -> Isobutanol [extracellular space]. IBTOLt, no gene assigned.
- (R)-Pantothenate [extracellular space] <-> (R)-Pantothenate [cytosol]. Transport of (R)-Pantothenate, no gene assigned.
- Thiamin [extracellular space] <-> Thiamin [cytosol]. Thiamine transprot (passive - red blood cell), no gene assigned.

Subsystem: Transport of unknown mechanism